Anthocyanin biosynthesis in Lacticaseibacillus paracasei subsp. paracasei Lpp70
Subsystem of Lactobacillus paracasei subsp. paracasei Lpp70 (Tjmoutinho/Lactobacillus), a genome-scale metabolic model of Lacticaseibacillus paracasei subsp. paracasei Lpp70. It holds 6 reactions and 1 gene.
The model file names no subsystems; reactions are grouped by the subsystem or pathway that their identifiers have in BiGG, VMH, KEGG or MetaCyc, so a group may be only a fragment of its pathway.

reaction | equation | compartment | EC | gene rule | PMID
rxn07670_c: hydroxycinnamoyl-CoA:anthocyanidin 3,5-diglucoside 5-O-glucoside-6'''-O-hydroxycinnamoyltransferase | 4-Coumaroyl-CoA + Pelargonin ⇌ CoA + Pelargonidin 3-O-beta-D-glucoside 5-O-(6-coumaroyl-beta-D-glucoside) | cytosol | 2.3.1.153 | 1256198_._3_._peg_._574 | -
rxn07721_c: hydroxycinnamoyl-CoA:anthocyanidin 3,5-diglucoside 5-O-glucoside-6'''-O-hydroxycinnamoyltransferase | Caffeoyl-CoA + Cyanin ⇌ CoA + Cyanidin 3-glucoside 5-caffeoylglucoside | cytosol | 2.3.1.153 | 1256198_._3_._peg_._574 | -
rxn07734_c: hydroxycinnamoyl-CoA:anthocyanidin 3,5-diglucoside 5-O-glucoside-6'''-O-hydroxycinnamoyltransferase | Caffeoyl-CoA + Delphin ⇌ CoA + Delphinidin 3-glucoside 5-caffoyl-glucoside | cytosol | 2.3.1.153 | 1256198_._3_._peg_._574 | -
rxn07673_c: hydroxycinnamoyl-CoA:anthocyanidin 3,5-diglucoside 5-O-glucoside-6'''-O-hydroxycinnamoyltransferase | 4-Coumaroyl-CoA + Delphin ⇌ CoA + Delphinidin 3-O-beta-D-glucoside 5-O-(6-coumaroyl-beta-D-glucoside) | cytosol | 2.3.1.153 | 1256198_._3_._peg_._574 | -
rxn07720_c: hydroxycinnamoyl-CoA:anthocyanidin 3,5-diglucoside 5-O-glucoside-6'''-O-hydroxycinnamoyltransferase | Caffeoyl-CoA + Pelargonin ⇌ CoA + Pelargonidin 3-glucoside 5-caffeoylglucoside | cytosol | 2.3.1.153 | 1256198_._3_._peg_._574 | -
rxn07672_c: hydroxycinnamoyl-CoA:anthocyanidin 3,5-diglucoside 5-O-glucoside-6'''-O-hydroxycinnamoyltransferase | 4-Coumaroyl-CoA + Cyanin ⇌ CoA + Cyanidin 3-O-beta-D-glucoside 5-O-(6-coumaroyl-beta-D-glucoside) | cytosol | 2.3.1.153 | 1256198_._3_._peg_._574 | -